Nucleotide metabolism - Bradymonas sediminis
KEGG pathway bsed01232
Organism: Bradymonas sediminis (Prokaryotes > Bacteria > Deltaproteobacteria > Bradymonas)
Genes are placed on KEGG's reference pathway by orthology. The organism may not use every step.
Only part of this genome's gene assignments is listed here.
Class: Pathway map

Pyrimidine ribonucleotide biosynthesis, UMP => UDP/UTP,CDP/CTP (module M00052, complete in this genome)
(1) UMP <=> UDP. ATP + UMP <=> ADP + UDP (R00158, EC 2.7.4.22). Catalysed by uridylate kinase: DN745_07065.
(2) UDP <=> UTP. ATP + UDP <=> ADP + UTP (R00156, EC 2.7.4.6). Catalysed by nucleoside-diphosphate kinase: DN745_07395.
(3) UTP => CTP. ATP + UTP + Ammonia <=> ADP + Orthophosphate + CTP (R00571, EC 6.3.4.2). Catalysed by CTP synthase: pyrG (DN745_09005). Alternatively: ATP + UTP + L-Glutamine + H2O <=> ADP + Orthophosphate + CTP + L-Glutamate (R00573, EC 6.3.4.2). Catalysed by CTP synthase: pyrG.
(4) CTP <=> CDP. ATP + CDP <=> ADP + CTP (R00570, EC 2.7.4.6). Catalysed by nucleoside-diphosphate kinase: DN745_07395.

Adenine ribonucleotide degradation, AMP => Urate (module M00958, complete in this genome)
(1) AMP => IMP. Reaction R00181.
(2) IMP => Inosine. IMP + H2O <=> Inosine + Orthophosphate (R01126, EC 3.1.3.5). Catalysed by 5'-nucleotidase: DN745_05195, DN745_12975; 5'/3'-nucleotidase: DN745_10015.
(3) From the substrate of step 1: AMP => Adenosine. AMP + H2O <=> Adenosine + Orthophosphate (R00183, EC 3.1.3.5). Catalysed by 5'-nucleotidase: DN745_05195, DN745_12975; 5'/3'-nucleotidase: DN745_10015.
(4) Adenosine => Inosine. Adenosine + H2O <=> Inosine + Ammonia (R01560, EC 3.5.4.4). Catalysed by adenosine deaminase: add (DN745_15785).
(5) Inosine <=> Hypoxanthine. Inosine + Orthophosphate <=> Hypoxanthine + alpha-D-Ribose 1-phosphate (R01863, EC 2.4.2.1). Catalysed by purine-nucleoside phosphorylase: DN745_16345.
(6) Hypoxanthine => Xanthine. Hypoxanthine + NAD+ + H2O <=> Xanthine + NADH + H+ (R01768, EC 1.17.1.4). Catalysed by xanthine dehydrogenase small subunit: DN745_01300; xanthine dehydrogenase large subunit: DN745_01305.
(7) Xanthine => Urate. Xanthine + NAD+ + H2O <=> Urate + NADH + H+ (R02103, EC 1.17.1.4). Catalysed by xanthine dehydrogenase small subunit: DN745_01300; xanthine dehydrogenase large subunit: DN745_01305.

Deoxyribonucleotide biosynthesis, ADP/GDP/CDP/UDP => dATP/dGTP/dCTP/dUTP (module M00053, partly present)
(1) ADP => dADP. dADP + Thioredoxin disulfide + H2O <=> Thioredoxin + ADP (R02017, EC 1.17.4.1). Catalysed by ribonucleoside-diphosphate reductase beta chain: DN745_08535.
(2) dADP <=> dATP. ATP + dADP <=> ADP + dATP (R01137, EC 2.7.4.6). Catalysed by nucleoside-diphosphate kinase: DN745_07395.
(3) New starting compound: GDP => dGDP. dGDP + Thioredoxin disulfide + H2O <=> GDP + Thioredoxin (R02019, EC 1.17.4.1). Catalysed by ribonucleoside-diphosphate reductase beta chain: DN745_08535.
(4) dGDP <=> dGTP. ATP + dGDP <=> ADP + dGTP (R01857, EC 2.7.4.6). Catalysed by nucleoside-diphosphate kinase: DN745_07395.
(5) New starting compound: CDP => dCDP. dCDP + Thioredoxin disulfide + H2O <=> Thioredoxin + CDP (R02024, EC 1.17.4.1). Catalysed by ribonucleoside-diphosphate reductase beta chain: DN745_08535.
(6) dCDP <=> dCTP. ATP + dCDP <=> ADP + dCTP (R02326, EC 2.7.4.6). Catalysed by nucleoside-diphosphate kinase: DN745_07395.
(7) New starting compound: UDP <=> dUDP. dUDP + Thioredoxin disulfide + H2O <=> Thioredoxin + UDP (R02018, EC 1.17.4.1). Catalysed by ribonucleoside-diphosphate reductase beta chain: DN745_08535.
(8) dUDP <=> dUTP. ATP + dUDP <=> ADP + dUTP (R02331, EC 2.7.4.6). Catalysed by nucleoside-diphosphate kinase: DN745_07395.

Pyrimidine deoxyribonucleotide biosynthesis, UDP => dTTP (module M00938, partly present)
(1) UDP <=> dUDP. Reaction R02018 (DN745_08535), as in step 7 of module M00053.
(2) dUDP <=> dUTP. Reaction R02331 (DN745_07395), as in step 8 of module M00053.
(3) dUTP => dUMP. Reaction R02100.
(4) dUMP => dTMP. dUMP + 5,10-Methylenetetrahydrofolate <=> Dihydrofolate + dTMP (R02101, EC 2.1.1.45). Catalysed by thymidylate synthase: DN745_02965.
(5) dTMP => dTDP. ATP + dTMP <=> ADP + dTDP (R02094, EC 2.7.4.9). Catalysed by dTMP kinase: tmk (DN745_10830).
(6) dTDP <=> dTTP. ATP + dTDP <=> ADP + dTTP (R02093, EC 2.7.4.6). Catalysed by nucleoside-diphosphate kinase: DN745_07395.

Adenine ribonucleotide biosynthesis, IMP => ADP,ATP (module M00049, partly present)
(1) IMP => N6-(1,2-Dicarboxyethyl)-AMP. GTP + IMP + L-Aspartate <=> GDP + Orthophosphate + N6-(1,2-Dicarboxyethyl)-AMP (R01135, EC 6.3.4.4). Catalysed by adenylosuccinate synthase: DN745_02750.
(2) N6-(1,2-Dicarboxyethyl)-AMP => AMP. Reaction R01083.
(3) AMP <=> ADP. ATP + AMP <=> 2 ADP (R00127, EC 2.7.4.3). Catalysed by adenylate kinase: DN745_01110.
(4) ADP <=> ATP. ATP + NDP <=> ADP + Nucleoside triphosphate (R00331, EC 2.7.4.6). Catalysed by nucleoside-diphosphate kinase: DN745_07395.

Guanine ribonucleotide biosynthesis, IMP => GDP,GTP (module M00050, partly present)
(1) IMP => Xanthosine 5'-phosphate. Reaction R01130.
(2) Xanthosine 5'-phosphate => GMP. Reaction R01230 or R01231.
(3) GMP <=> GDP. ATP + GMP <=> ADP + GDP (R00332, EC 2.7.4.8). Catalysed by guanylate kinase: DN745_10350.
(4) GDP <=> GTP. ATP + GDP <=> ADP + GTP (R00330, EC 2.7.4.6). Catalysed by nucleoside-diphosphate kinase: DN745_07395.

Guanine ribonucleotide degradation, GMP => Urate (module M00959, partly present)
(1) GMP => Guanosine. GMP + H2O <=> Guanosine + Orthophosphate (R01227, EC 3.1.3.5). Catalysed by 5'-nucleotidase: DN745_05195, DN745_12975; 5'/3'-nucleotidase: DN745_10015.
(2) Guanosine <=> Guanine. Guanosine + Orthophosphate <=> Guanine + alpha-D-Ribose 1-phosphate (R02147, EC 2.4.2.1). Catalysed by purine-nucleoside phosphorylase: DN745_16345.
(3) Guanine => Xanthine. Reaction R01676.
(4) Xanthine => Urate. Reaction R02103 (DN745_01300, DN745_01305), as in step 7 of module M00958.

Further reactions
- Adenine <=> AMP. AMP + Diphosphate <=> Adenine + 5-Phospho-alpha-D-ribose 1-diphosphate (R00190, EC 2.4.2.7). Catalysed by adenine phosphoribosyltransferase: DN745_10020.
- Hypoxanthine => IMP. IMP + Diphosphate <=> Hypoxanthine + 5-Phospho-alpha-D-ribose 1-diphosphate (R01132, EC 2.4.2.8). Catalysed by hypoxanthine phosphoribosyltransferase: hpt (DN745_06395).
- dGMP => Deoxyguanosine. dGMP + H2O <=> Deoxyguanosine + Orthophosphate (R01968, EC 3.1.3.5). Catalysed by 5'-nucleotidase: DN745_05195, DN745_12975; 5'/3'-nucleotidase: DN745_10015.
- Deoxyguanosine <=> Guanine. Deoxyguanosine + Orthophosphate <=> Guanine + 2-Deoxy-D-ribose 1-phosphate (R01969, EC 2.4.2.1). Catalysed by purine-nucleoside phosphorylase: DN745_16345.
- Guanine => GMP. GMP + Diphosphate <=> Guanine + 5-Phospho-alpha-D-ribose 1-diphosphate (R01229, EC 2.4.2.8). Catalysed by hypoxanthine phosphoribosyltransferase: hpt.
- dGMP <=> dGDP. ATP + dGMP <=> ADP + dGDP (R02090, EC 2.7.4.8). Catalysed by guanylate kinase: DN745_10350.
- Uracil => UMP. UMP + Diphosphate <=> Uracil + 5-Phospho-alpha-D-ribose 1-diphosphate (R00966, EC 2.4.2.9). Catalysed by uracil phosphoribosyltransferase: DN745_06390.
- UMP => Uridine. UMP + H2O <=> Uridine + Orthophosphate (R00963, EC 3.1.3.5). Catalysed by 5'-nucleotidase: DN745_05195, DN745_12975; 5'/3'-nucleotidase: DN745_10015.
- Uridine => UMP. ATP + Uridine <=> ADP + UMP (R00964, EC 2.7.1.48). Catalysed by uridine kinase: DN745_05630.
- Uridine => UMP. GTP + Uridine <=> GDP + UMP (R00968, EC 2.7.1.48). Catalysed by uridine kinase: DN745_05630.
- Uridine <=> Uracil. Uridine + Orthophosphate <=> Uracil + alpha-D-Ribose 1-phosphate (R01876, EC 2.4.2.2). Catalysed by pyrimidine-nucleoside phosphorylase: DN745_01975.
- CMP => Cytidine. CMP + H2O <=> Cytidine + Orthophosphate (R00511, EC 3.1.3.5). Catalysed by 5'-nucleotidase: DN745_05195, DN745_12975; 5'/3'-nucleotidase: DN745_10015.
- Cytidine => CMP. ATP + Cytidine <=> ADP + CMP (R00513, EC 2.7.1.48). Catalysed by uridine kinase: DN745_05630.
- CMP <=> CDP. ATP + CMP <=> ADP + CDP (R00512, EC 2.7.4.25). Catalysed by CMP/dCMP kinase: DN745_00775.
- Cytidine => CMP. GTP + Cytidine <=> GDP + CMP (R00517, EC 2.7.1.48). Catalysed by uridine kinase: DN745_05630.
- Cytidine => Uridine. Cytidine + H2O <=> Uridine + Ammonia (R01878, EC 3.5.4.5). Catalysed by cytidine deaminase: cdd (DN745_16340).
- Cytidine <=> Cytosine. Cytidine + Orthophosphate <=> Cytosine + alpha-D-Ribose 1-phosphate (R02296, EC 2.4.2.2). Catalysed by pyrimidine-nucleoside phosphorylase: DN745_01975.
- dCMP => dUMP. dCMP + H2O <=> dUMP + Ammonia (R01663, EC 3.5.4.12). Catalysed by dCMP deaminase: DN745_11820.
- dUMP => dUDP. ATP + dUMP <=> ADP + dUDP (R02098, EC 2.7.4.9). Catalysed by dTMP kinase: tmk.
- dUMP => Deoxyuridine. dUMP + H2O <=> Deoxyuridine + Orthophosphate (R02102, EC 3.1.3.5). Catalysed by 5'-nucleotidase: DN745_05195, DN745_12975; 5'/3'-nucleotidase: DN745_10015.
- Deoxyuridine => dUMP. ATP + Deoxyuridine <=> ADP + dUMP (R02099, EC 2.7.1.21). Catalysed by thymidine kinase: DN745_06385.
- dCMP => Deoxycytidine. dCMP + H2O <=> Deoxycytidine + Orthophosphate (R01664, EC 3.1.3.5). Catalysed by 5'-nucleotidase: DN745_05195, DN745_12975; 5'/3'-nucleotidase: DN745_10015.
- Deoxycytidine => dCMP. ATP + Deoxycytidine <=> ADP + dCMP (R01666, EC 2.7.1.74). Catalysed by deoxyadenosine/deoxycytidine kinase: DN745_13720, DN745_15925.
- dCMP <=> dCDP. ATP + dCMP <=> ADP + dCDP (R01665, EC 2.7.4.25). Catalysed by CMP/dCMP kinase: DN745_00775.
- Deoxycytidine => Deoxyuridine. Deoxycytidine + H2O <=> Deoxyuridine + Ammonia (R02485, EC 3.5.4.5). Catalysed by cytidine deaminase: cdd.
- dTMP => Thymidine. dTMP + H2O <=> Thymidine + Orthophosphate (R01569, EC 3.1.3.5). Catalysed by 5'-nucleotidase: DN745_05195, DN745_12975; 5'/3'-nucleotidase: DN745_10015.
- Thymidine => dTMP. ATP + Thymidine <=> ADP + dTMP (R01567, EC 2.7.1.21). Catalysed by thymidine kinase: DN745_06385.
- Thymidine <=> Thymine. Thymidine + Orthophosphate <=> Thymine + 2-Deoxy-D-ribose 1-phosphate (R01570, EC 2.4.2.2, 2.4.2.4). Catalysed by pyrimidine-nucleoside phosphorylase: DN745_01975; thymidine phosphorylase: DN745_04750.
- dTTP => dTMP. dTTP + H2O <=> dTMP + Diphosphate (R11323, EC 3.6.1.-). Catalysed by nucleoside triphosphate pyrophosphatase: maf (DN745_03270).
- Adenosine <=> Adenine. Adenosine + Orthophosphate <=> Adenine + alpha-D-Ribose 1-phosphate (R01561, EC 2.4.2.1). Catalysed by purine-nucleoside phosphorylase: DN745_16345.
- Xanthine => Xanthosine 5'-phosphate. Xanthosine 5'-phosphate + Diphosphate <=> Xanthine + 5-Phospho-alpha-D-ribose 1-diphosphate (R02142, EC 2.4.2.8). Catalysed by hypoxanthine phosphoribosyltransferase: hpt.
- Xanthosine 5'-phosphate => Xanthosine. Xanthosine 5'-phosphate + H2O <=> Xanthosine + Orthophosphate (R02719, EC 3.1.3.5). Catalysed by 5'-nucleotidase: DN745_05195, DN745_12975; 5'/3'-nucleotidase: DN745_10015.
- Xanthosine <=> Xanthine. Xanthosine + Orthophosphate <=> Xanthine + alpha-D-Ribose 1-phosphate (R02297, EC 2.4.2.1). Catalysed by purine-nucleoside phosphorylase: DN745_16345.
- ATP => dATP. dATP + Thioredoxin disulfide + H2O <=> ATP + Thioredoxin (R02014, EC 1.17.4.2). Catalysed by ribonucleoside-triphosphate reductase (thioredoxin): DN745_16470.
- GTP => dGTP. dGTP + Thioredoxin disulfide + H2O <=> GTP + Thioredoxin (R02020, EC 1.17.4.2). Catalysed by ribonucleoside-triphosphate reductase (thioredoxin): DN745_16470.
- UTP => UMP. UTP + H2O <=> UMP + Diphosphate (R00662, EC 3.6.1.-). Catalysed by nucleoside triphosphate pyrophosphatase: maf.
- UTP => dUTP. dUTP + Thioredoxin disulfide + H2O <=> UTP + Thioredoxin (R02023, EC 1.17.4.2). Catalysed by ribonucleoside-triphosphate reductase (thioredoxin): DN745_16470.
- CTP => CMP. CTP + H2O <=> CMP + Diphosphate (R00515, EC 3.6.1.-). Catalysed by nucleoside triphosphate pyrophosphatase: maf.
- CTP => dCTP. dCTP + Thioredoxin disulfide + H2O <=> CTP + Thioredoxin (R02022, EC 1.17.4.2). Catalysed by ribonucleoside-triphosphate reductase (thioredoxin): DN745_16470.
- XTP => Xanthosine 5'-phosphate. XTP + H2O <=> Xanthosine 5'-phosphate + Diphosphate (R02720, EC 3.6.1.66). Catalysed by XTP/dITP diphosphohydrolase: DN745_02065.
- dIDP <=> dITP. ATP + dIDP <=> ADP + dITP (R03530, EC 2.7.4.6). Catalysed by nucleoside-diphosphate kinase: DN745_07395.
- dITP => 2'-Deoxyinosine 5'-phosphate. dITP + H2O <=> 2'-Deoxyinosine 5'-phosphate + Diphosphate (R03531, EC 3.6.1.66). Catalysed by XTP/dITP diphosphohydrolase: DN745_02065.
- 2'-Deoxyinosine 5'-phosphate => Deoxyinosine. 2'-Deoxyinosine 5'-phosphate + H2O <=> Deoxyinosine + Orthophosphate (R12958, EC 3.1.3.5). Catalysed by 5'-nucleotidase: DN745_05195, DN745_12975; 5'/3'-nucleotidase: DN745_10015.
- Deoxyinosine <=> Hypoxanthine. Deoxyinosine + Orthophosphate <=> Hypoxanthine + 2-Deoxy-D-ribose 1-phosphate (R02748, EC 2.4.2.1). Catalysed by purine-nucleoside phosphorylase: DN745_16345.
- IDP <=> ITP. ATP + IDP <=> ADP + ITP (R00722, EC 2.7.4.6). Catalysed by nucleoside-diphosphate kinase: DN745_07395.
- dAMP <=> dADP. ATP + dAMP <=> ADP + dADP (R01547, EC 2.7.4.3). Catalysed by adenylate kinase: DN745_01110.
- dAMP => Deoxyadenosine. dAMP + H2O <=> Deoxyadenosine + Orthophosphate (R02088, EC 3.1.3.5). Catalysed by 5'-nucleotidase: DN745_05195, DN745_12975; 5'/3'-nucleotidase: DN745_10015.
- Deoxyadenosine => dAMP. ATP + Deoxyadenosine <=> ADP + dAMP (R02089, EC 2.7.1.76). Catalysed by deoxyadenosine/deoxycytidine kinase: DN745_13720, DN745_15925.
- Deoxyadenosine => Deoxyinosine. Deoxyadenosine + H2O <=> Deoxyinosine + Ammonia (R02556, EC 3.5.4.4). Catalysed by adenosine deaminase: add.
- Deoxyadenosine <=> Adenine. Deoxyadenosine + Orthophosphate <=> Adenine + 2-Deoxy-D-ribose 1-phosphate (R02557, EC 2.4.2.1). Catalysed by purine-nucleoside phosphorylase: DN745_16345.

Modules complete in this genome
- Pyrimidine ribonucleotide biosynthesis, UMP => UDP/UTP,CDP/CTP (M00052)
- Adenine ribonucleotide degradation, AMP => Urate (M00958)
